One subsystem of Generated by homology with MetaCyc database (JunGeng/Microbiota-D3), a genome-scale metabolic model of Alistipes shahii WAL 8301: 11 reactions and 13 genes.

1. glucokinase;alpha-D-glucopyranose 6-kinase;ATP:D-glucose 6-phosphotransferase;hexokinase, EC 2.7.1.1, 2.7.1.2
   ATP + D-Glucose -> ADP + D-glucose-6-phosphate + H+  (system)
   Genes: NQ492_RS13400 or NQ492_RS08415

2. phosphohexose isomerase;phosphoglucose isomerase;glucose-6-phosphate isomerase;Glucose-6-phosphate isomerase;glucose 6-phosphate isomerase, EC 5.3.1.9
   D-glucose-6-phosphate <-> beta-D-fructofuranose 6-phosphate  (system)
   Genes: NQ492_RS04775

3. glyceraldehyde-3-phosphate dehydrogenase;NAD-dependent glyceraldehyde-3-phosphate dehydrogenase;NAD+-dependent glyceraldehyde-3-phosphate dehydrogenase;glyceraldehyde 3-phosphate dehydrogenase, EC 1.2.1.12
   D-glyceraldehyde 3-phosphate + NAD+ + phosphate <-> 3-phospho-D-glyceroyl-phosphate + NADH + H+  (system)
   Genes: gap

4. phosphoglycerate kinase;3-phosphoglycerate kinase, EC 2.7.2.3
   ATP + 3-phospho-D-glycerate <-> ADP + 3-phospho-D-glyceroyl-phosphate  (system)
   Genes: NQ492_RS07690 or tpiA

5. acetate kinase, EC 2.7.2.1
   acetate + ATP <-> acetyl phosphate + ADP  (system)
   Genes: NQ492_RS12495

6. 2,3-bisphosphoglycerate-independent phosphoglycerate mutase;2,3-bisphosphoglycerate-dependent phosphoglycerate mutase;cofactor-independent phosphoglycerate mutase, EC 5.4.2.12
   2-phospho-D-glycerate <-> 3-phospho-D-glycerate  (system)
   Genes: gpmI

7. enolase;phosphoglycerate enolase;phosphopyruvate hydratase, EC 4.2.1.11
   2-phospho-D-glycerate <-> phosphoenolpyruvate + H2O  (system)
   Genes: eno

8. pyruvate kinase, EC 2.7.1.40
   ADP + phosphoenolpyruvate + H+ -> ATP + pyruvate  (system)
   Genes: pyk

9. transketolase;sedoheptulose-7-phosphate:D-glyceraldehyde-3-phosphate glycoaldehyde transferase, EC 2.2.1.1
   Sedoheptulose7-phosphate + D-glyceraldehyde 3-phosphate <-> ribose-5-phosphate + D-xylulose 5-phosphate  (system)
   Genes: NQ492_RS10850

10. ribose-5-phosphate isomerase;ribose-5-phosphate isomerase A;ribose 5-phosphate isomerase, EC 5.3.1.6
   ribose-5-phosphate <-> D-ribulose 5-phosphate  (system)
   Genes: NQ492_RS02835

11. ribulose-phosphate 3-epimerase;ribulose phosphate 3-epimerase;pentose-5-phosphate 3-epimerase, EC 5.1.3.1
   D-ribulose 5-phosphate <-> D-xylulose 5-phosphate  (system)
   Genes: rpe

Subsystem: Bifidobacterium shunt